De Novo Triacylglycerol Biosynthesis TG(20:1(11Z)/16:0/18:4(6Z,9Z,12Z,15Z)) (SMP0022609, PW023484)

Organism: Homo sapiens
Category: Metabolite Pathway / Metabolic

Description
A triglyceride (TG, triacylglycerol, TAG, or triacylglyceride) is an ester derived from glycerol and three fatty acids. Triglycerides are the main constituents of body fat in humans and other animals, as well as vegetable fat. They are also present in the blood to enable the bidirectional transference of adipose fat and blood glucose from the liver, and are a major component of human skin oils. (Wikipedia) De novo biosynthesis of triglycerides is also known as the phosphatidic acid pathway, and it is mainly associated with the liver and adipose tissue. All membrane-localized enzymes are coloured dark green in the image. First, dihydroxyacetone phosphate (or glycerone phosphate) from glycolysis is used by the cytosolic enzyme glycerol-3-phosphate dehydrogenase [NAD(+)] to synthesize sn-glycerol 3-phosphate. Second, the mitochondrial outer membrane enzyme glycerol-3-phosphate acyltransferase esterifies an acyl-group to the sn-1 position of sn-glycerol 3-phosphate to form 1-acyl-sn-glycerol 3-phosphate (lysophosphatidic acid or LPA). The next three steps are localized to the endoplasmic reticulum membrane. The enzyme 1-acyl-sn-glycerol-3-phosphate acyltransferase converts LPA into phosphatidic acid (1,2-diacyl-sn-glycerol 3-phosphate) by esterifying an acyl-group to the sn-2 position of the glycerol backbone. Next, magnesium-dependent phosphatidate phosphatase catalyzes the conversion of phosphatidic acid into diacylglycerol. Last, the enzyme diacylglycerol O-acyltransferase synthesizes triacylglycerol from diacylglycerol and a fatty acyl-CoA.

Reactions
1. NADH + Dihydroxyacetone phosphate + Hydrogen Ion => NAD + Glycerol 3-phosphate; enzyme: Glycerol-3-phosphate dehydrogenase [NAD(+)], cytoplasmic (GPD1)
2. Gondoyl-CoA + Glycerol 3-phosphate => Coenzyme A + LPA(20:1(11Z)/0:0); enzyme: Glycerol-3-phosphate acyltransferase 1, mitochondrial (GPAM)
3. LPA(20:1(11Z)/0:0) + Palmityl-CoA => Coenzyme A + PA(20:1(11Z)/16:0); enzyme: 1-acyl-sn-glycerol-3-phosphate acyltransferase alpha (AGPAT1)
4. Water + PA(20:1(11Z)/16:0) => DG(20:1(11Z)/16:0/0:0) + Phosphate; enzyme: Phosphatidate phosphatase LPIN1 (LPIN1)
5. DG(20:1(11Z)/16:0/0:0) + Stearidonoyl-CoA => Coenzyme A + TG(20:1(11Z)/16:0/18:4(6Z,9Z,12Z,15Z)); enzyme: Diacylglycerol O-acyltransferase 1 (DGAT1)

Linked pathways
Glycolysis via Dihydroxyacetone phosphate

Proteins
Glycerol-3-phosphate acyltransferase 1, mitochondrial (GPAM, Q9HCL2); Glycerol-3-phosphate dehydrogenase [NAD(+)], cytoplasmic (GPD1, P21695); 1-acyl-sn-glycerol-3-phosphate acyltransferase alpha (AGPAT1, Q99943); Diacylglycerol O-acyltransferase 1 (DGAT1, O75907); Phosphatidate phosphatase LPIN1 (LPIN1, Q14693)

Metabolites
Coenzyme A; DG(20:1(11Z)/16:0/0:0); Dihydroxyacetone phosphate; Glycerol 3-phosphate; Gondoyl-CoA; Hydrogen Ion; LPA(20:1(11Z)/0:0); NAD; NADH; PA(20:1(11Z)/16:0); Palmityl-CoA; Phosphate; Stearidonoyl-CoA; TG(20:1(11Z)/16:0/18:4(6Z,9Z,12Z,15Z)); Water

References
PMID 18238778, PMID 21873652, PMID 16214399, PMID 8944226, PMID 24549054, PMID 7772607, PMID 14702039, PMID 17974005